modelPP_SOD (edkerk/pcSecYeastSpecies): Exchange and demand reactions (part 4 of 4)
Organism: Komagataella phaffii GS115
4392 reactions.

Boundary reactions, cytoplasm, closed by default: PAS_chr3_0054_misfolding; PAS_chr3_0091_misfolding; PAS_chr3_0117_misfolding; PAS_chr3_0194_misfolding; PAS_chr3_0202_misfolding; PAS_chr3_0223_misfolding; PAS_chr3_0335_misfolding; PAS_chr3_0432_misfolding; PAS_chr3_0450_misfolding; PAS_chr3_0457_misfolding; PAS_chr3_0549_misfolding; PAS_chr3_0596_misfolding; PAS_chr3_0672_misfolding; PAS_chr3_0699_misfolding; PAS_chr3_0710_misfolding; PAS_chr3_0748_misfolding; PAS_chr3_0762_misfolding; PAS_chr3_0776_misfolding; PAS_chr3_0898_misfolding; PAS_chr3_1057_misfolding; PAS_chr3_1069_misfolding; PAS_chr3_1083_misfolding; PAS_chr3_1176_misfolding; PAS_chr3_1200_misfolding; PAS_chr4_0041_misfolding; PAS_chr4_0066_misfolding; PAS_chr4_0082_misfolding; PAS_chr4_0094_misfolding; PAS_chr4_0107_misfolding; PAS_chr4_0131_misfolding; PAS_chr4_0139_misfolding; PAS_chr4_0180_misfolding; PAS_chr4_0201_misfolding; PAS_chr4_0208_misfolding; PAS_chr4_0211_misfolding; PAS_chr4_0246_misfolding; PAS_chr4_0267_misfolding; PAS_chr4_0292_misfolding; PAS_chr4_0348_misfolding; PAS_chr4_0374_misfolding; PAS_chr4_0394_misfolding; PAS_chr4_0402_misfolding; PAS_chr4_0412_misfolding; PAS_chr4_0413_misfolding; PAS_chr4_0414_misfolding; PAS_chr4_0456_misfolding; PAS_chr4_0506_misfolding; PAS_chr4_0524_misfolding; PAS_chr4_0528_misfolding; PAS_chr4_0668_misfolding; PAS_chr4_0669_misfolding; PAS_chr4_0776_misfolding; PAS_chr4_0808_misfolding; PAS_chr4_0814_misfolding; PAS_chr4_0982_misfolding.
Boundary reactions, mitochondrion, closed by default: PAS_FragB_0009_misfolding; PAS_FragB_0042_misfolding; PAS_FragB_0053_misfolding; PAS_chr1-1_0047_misfolding; PAS_chr1-1_0050_misfolding; PAS_chr1-1_0124_misfolding; PAS_chr1-1_0129_misfolding; PAS_chr1-1_0169_misfolding; PAS_chr1-1_0191_misfolding; PAS_chr1-1_0200_misfolding; PAS_chr1-1_0202_misfolding; PAS_chr1-1_0212_misfolding; PAS_chr1-1_0233_misfolding; PAS_chr1-1_0241_misfolding; PAS_chr1-1_0243_misfolding; PAS_chr1-1_0315_misfolding; PAS_chr1-1_0322_misfolding; PAS_chr1-1_0392_misfolding; PAS_chr1-1_0432_misfolding; PAS_chr1-1_0475_misfolding; PAS_chr1-1_0484_misfolding; PAS_chr1-3_0024_misfolding; PAS_chr1-3_0052_misfolding; PAS_chr1-3_0070_misfolding; PAS_chr1-3_0094_misfolding; PAS_chr1-3_0104_misfolding; PAS_chr1-3_0185_misfolding; PAS_chr1-3_0190_misfolding; PAS_chr1-3_0194_misfolding; PAS_chr1-3_0210_misfolding; PAS_chr1-3_0220_misfolding; PAS_chr1-3_0238_misfolding; PAS_chr1-3_0244_misfolding; PAS_chr1-3_0250_misfolding; PAS_chr1-3_0269_misfolding; PAS_chr1-3_0271_misfolding; PAS_chr1-4_0019_misfolding; PAS_chr1-4_0039_misfolding; PAS_chr1-4_0058_misfolding; PAS_chr1-4_0071_misfolding; PAS_chr1-4_0104_misfolding; PAS_chr1-4_0124_misfolding; PAS_chr1-4_0207_misfolding; PAS_chr1-4_0215_misfolding; PAS_chr1-4_0243_misfolding; PAS_chr1-4_0254_misfolding; PAS_chr1-4_0299_misfolding; PAS_chr1-4_0313_misfolding; PAS_chr1-4_0371_misfolding; PAS_chr1-4_0420_misfolding; PAS_chr1-4_0423_misfolding; PAS_chr1-4_0425_misfolding; PAS_chr1-4_0445_misfolding; PAS_chr1-4_0458_misfolding; PAS_chr1-4_0465_misfolding; PAS_chr1-4_0468_misfolding; PAS_chr1-4_0487_misfolding; PAS_chr1-4_0514_misfolding; PAS_chr1-4_0558_misfolding; PAS_chr1-4_0575_misfolding; PAS_chr1-4_0593_misfolding; PAS_chr1-4_0615_misfolding; PAS_chr1-4_0632_misfolding; PAS_chr1-4_0675_misfolding; PAS_chr2-1_0089_misfolding; PAS_chr2-1_0090_misfolding; PAS_chr2-1_0111_misfolding; PAS_chr2-1_0120_misfolding; PAS_chr2-1_0123_misfolding; PAS_chr2-1_0166_misfolding; PAS_chr2-1_0168_misfolding; PAS_chr2-1_0197_misfolding; PAS_chr2-1_0226_misfolding; PAS_chr2-1_0230_misfolding; PAS_chr2-1_0238_misfolding; PAS_chr2-1_0344_misfolding; PAS_chr2-1_0359_misfolding; PAS_chr2-1_0363_misfolding; PAS_chr2-1_0383_misfolding; PAS_chr2-1_0396_misfolding; PAS_chr2-1_0400_misfolding; PAS_chr2-1_0456_misfolding; PAS_chr2-1_0530_misfolding; PAS_chr2-1_0673_misfolding; PAS_chr2-1_0698_misfolding; PAS_chr2-1_0716_misfolding; PAS_chr2-1_0760_misfolding; PAS_chr2-1_0763_misfolding; PAS_chr2-1_0786_misfolding; PAS_chr2-1_0853_misfolding; PAS_chr2-1_0856_misfolding; PAS_chr2-1_0862_misfolding; PAS_chr2-1_0864_misfolding; PAS_chr2-2_0111_misfolding; PAS_chr2-2_0119_misfolding; PAS_chr2-2_0127_misfolding; PAS_chr2-2_0165_misfolding; PAS_chr2-2_0168_misfolding; PAS_chr2-2_0209_misfolding; PAS_chr2-2_0235_misfolding; PAS_chr2-2_0245_misfolding; PAS_chr2-2_0278_misfolding; PAS_chr2-2_0283_misfolding; PAS_chr2-2_0294_misfolding; PAS_chr2-2_0303_misfolding; PAS_chr2-2_0366_misfolding; PAS_chr2-2_0380_misfolding; PAS_chr2-2_0407_misfolding; PAS_chr2-2_0462_misfolding; PAS_chr2-2_0492_misfolding; PAS_chr2-2_0496_misfolding; PAS_chr3_0037_misfolding; PAS_chr3_0058_misfolding; PAS_chr3_0059_misfolding; PAS_chr3_0069_misfolding; PAS_chr3_0100_misfolding; PAS_chr3_0104_misfolding; PAS_chr3_0169_misfolding; PAS_chr3_0176_misfolding; PAS_chr3_0181_misfolding; PAS_chr3_0255_misfolding; PAS_chr3_0264_misfolding; PAS_chr3_0365_misfolding; PAS_chr3_0402_misfolding; PAS_chr3_0408_misfolding; PAS_chr3_0424_misfolding; PAS_chr3_0429_misfolding; PAS_chr3_0434_misfolding; PAS_chr3_0460_misfolding; PAS_chr3_0462_misfolding; PAS_chr3_0482_misfolding; PAS_chr3_0570_misfolding; PAS_chr3_0576_misfolding; PAS_chr3_0585_misfolding; PAS_chr3_0615_misfolding; PAS_chr3_0619_misfolding; PAS_chr3_0623_misfolding; PAS_chr3_0631_misfolding; PAS_chr3_0647_misfolding; PAS_chr3_0659_misfolding; PAS_chr3_0703_misfolding; PAS_chr3_0799_misfolding; PAS_chr3_0808_misfolding; PAS_chr3_0819_misfolding; PAS_chr3_0824_misfolding; PAS_chr3_0831_misfolding; PAS_chr3_0845_misfolding; PAS_chr3_0906_misfolding; PAS_chr3_0937_misfolding; PAS_chr3_1012_misfolding.
Boundary reactions, mitochondrion, closed by default: PAS_chr3_1021_misfolding; PAS_chr3_1110_misfolding; PAS_chr3_1111_misfolding; PAS_chr3_1119_misfolding; PAS_chr3_1132_misfolding; PAS_chr3_1188_misfolding; PAS_chr3_1199_misfolding; PAS_chr4_0018_misfolding; PAS_chr4_0101_misfolding; PAS_chr4_0120_misfolding; PAS_chr4_0122_misfolding; PAS_chr4_0138_misfolding; PAS_chr4_0142_misfolding; PAS_chr4_0210_misfolding; PAS_chr4_0213_misfolding; PAS_chr4_0228_misfolding; PAS_chr4_0245_misfolding; PAS_chr4_0248_misfolding; PAS_chr4_0272_misfolding; PAS_chr4_0311_misfolding; PAS_chr4_0416_misfolding; PAS_chr4_0449_misfolding; PAS_chr4_0477_misfolding; PAS_chr4_0511_misfolding; PAS_chr4_0535_misfolding; PAS_chr4_0580_misfolding; PAS_chr4_0587_misfolding; PAS_chr4_0592_misfolding; PAS_chr4_0645_misfolding; PAS_chr4_0688_misfolding; PAS_chr4_0691_misfolding; PAS_chr4_0705_misfolding; PAS_chr4_0733_misfolding; PAS_chr4_0744_misfolding; PAS_chr4_0788_misfolding; PAS_chr4_0795_misfolding; PAS_chr4_0819_misfolding; PAS_chr4_0892_misfolding; PAS_chr4_0960_misfolding; PAS_chr1-4_0091_misfolding; PAS_chr3_0681_misfolding.
Boundary reactions, nucleus, leaves the system: PAS_FragB_0019_misfolding; PAS_chr1-1_0155_misfolding; PAS_chr1-1_0259_misfolding; PAS_chr1-3_0083_misfolding; PAS_chr1-4_0212_misfolding; PAS_chr1-4_0247_misfolding; PAS_chr1-4_0287_misfolding; PAS_chr1-4_0324_misfolding; PAS_chr1-4_0359_misfolding; PAS_chr1-4_0421_misfolding; PAS_chr1-4_0645_misfolding; PAS_chr1-4_0703_misfolding; PAS_chr2-1_0100_misfolding; PAS_chr2-1_0125_misfolding; PAS_chr2-1_0163_misfolding; PAS_chr2-1_0395_misfolding; PAS_chr2-1_0500_misfolding; PAS_chr2-1_0506_misfolding; PAS_chr2-1_0512_misfolding; PAS_chr2-1_0520_misfolding; PAS_chr2-1_0554_misfolding; PAS_chr2-1_0694_misfolding; PAS_chr2-1_0697_misfolding; PAS_chr2-1_0868_misfolding; PAS_chr2-2_0104_misfolding; PAS_chr2-2_0149_misfolding; PAS_chr2-2_0349_misfolding; PAS_chr2-2_0387_misfolding; PAS_chr2-2_0401_misfolding; PAS_chr2-2_0431_misfolding; PAS_chr2-2_0434_misfolding; PAS_chr2-2_0494_misfolding; PAS_chr3_0157_misfolding; PAS_chr3_0244_misfolding; PAS_chr3_0568_misfolding; PAS_chr3_0574_misfolding; PAS_chr3_0651_misfolding; PAS_chr3_0707_misfolding; PAS_chr3_0765_misfolding; PAS_chr3_0942_misfolding; PAS_chr3_1088_misfolding; PAS_chr3_1133_misfolding; PAS_chr4_0178_misfolding; PAS_chr4_0229_misfolding; PAS_chr4_0239_misfolding; PAS_chr4_0269_misfolding; PAS_chr4_0302_misfolding; PAS_chr4_0323_misfolding; PAS_chr4_0419_misfolding; PAS_chr4_0697_misfolding; PAS_chr4_0735_misfolding; PAS_chr4_0906_misfolding; AT250_GQ_6801396_misfolding; PAS_chr2-2_0445_misfolding; PAS_chr3_0538_misfolding; PAS_c121_0005_misfolding; PAS_chr1-1_0004_misfolding; PAS_chr1-1_0022_misfolding; PAS_chr1-1_0046_misfolding; PAS_chr1-1_0058_misfolding; PAS_chr1-1_0061_misfolding; PAS_chr1-1_0065_misfolding; PAS_chr1-1_0088_misfolding; PAS_chr1-1_0179_misfolding; PAS_chr1-1_0187_misfolding; PAS_chr1-1_0291_misfolding; PAS_chr1-1_0292_misfolding; PAS_chr1-1_0331_misfolding; PAS_chr1-1_0335_misfolding; PAS_chr1-1_0349_misfolding; PAS_chr1-1_0377_misfolding; PAS_chr1-1_0414_misfolding; PAS_chr1-1_0443_misfolding; PAS_chr1-3_0056_misfolding; PAS_chr1-3_0110_misfolding; PAS_chr1-3_0112_misfolding; PAS_chr1-3_0123_misfolding; PAS_chr1-3_0188_misfolding; PAS_chr1-3_0228_misfolding; PAS_chr1-3_0272_misfolding; PAS_chr1-4_0211_misfolding; PAS_chr1-4_0276_misfolding; PAS_chr1-4_0277_misfolding; PAS_chr1-4_0285_misfolding; PAS_chr1-4_0311_misfolding; PAS_chr1-4_0319_misfolding; PAS_chr1-4_0356_misfolding; PAS_chr1-4_0403_misfolding; PAS_chr1-4_0493_misfolding; PAS_chr1-4_0539_misfolding; PAS_chr1-4_0592_misfolding; PAS_chr1-4_0640_misfolding; PAS_chr1-4_0642_misfolding; PAS_chr1-4_0664_misfolding; PAS_chr2-1_0030_misfolding; PAS_chr2-1_0234_misfolding; PAS_chr2-1_0245_misfolding; PAS_chr2-1_0378_misfolding; PAS_chr2-1_0481_misfolding; PAS_chr2-1_0592_misfolding; PAS_chr2-1_0606_misfolding; PAS_chr2-1_0655_misfolding; PAS_chr2-1_0680_misfolding; PAS_chr2-1_0709_misfolding; PAS_chr2-1_0725_misfolding; PAS_chr2-1_0781_misfolding; PAS_chr2-1_0861_misfolding; PAS_chr2-1_0863_misfolding; PAS_chr2-2_0045_misfolding; PAS_chr2-2_0055_misfolding; PAS_chr2-2_0099_misfolding; PAS_chr2-2_0129_misfolding; PAS_chr2-2_0130_misfolding; PAS_chr2-2_0196_misfolding; PAS_chr2-2_0242_misfolding; PAS_chr2-2_0379_misfolding; PAS_chr3_0065_misfolding; PAS_chr3_0094_misfolding; PAS_chr3_0110_misfolding; PAS_chr3_0131_misfolding; PAS_chr3_0160_misfolding; PAS_chr3_0207_misfolding; PAS_chr3_0212_misfolding; PAS_chr3_0240_misfolding; PAS_chr3_0268_misfolding; PAS_chr3_0344_misfolding; PAS_chr3_0573_misfolding; PAS_chr3_0683_misfolding; PAS_chr3_0684_misfolding; PAS_chr3_0722_misfolding; PAS_chr3_0738_misfolding; PAS_chr3_0757_misfolding; PAS_chr3_0782_misfolding; PAS_chr3_0785_misfolding; PAS_chr3_0818_misfolding; PAS_chr3_0846_misfolding; PAS_chr3_0903_misfolding; PAS_chr3_0991_misfolding; PAS_chr3_1036_misfolding; PAS_chr3_1041_misfolding; PAS_chr3_1103_misfolding; PAS_chr3_1118_misfolding; PAS_chr3_1129_misfolding; PAS_chr4_0030_misfolding; PAS_chr4_0105_misfolding; PAS_chr4_0185_misfolding; PAS_chr4_0231_misfolding; PAS_chr4_0258_misfolding; PAS_chr4_0278_misfolding; PAS_chr4_0299_misfolding.
Boundary reactions, nucleus, leaves the system: PAS_chr4_0423_misfolding; PAS_chr4_0464_misfolding; PAS_chr4_0512_misfolding; PAS_chr4_0547_misfolding; PAS_chr4_0661_misfolding; PAS_chr4_0667_misfolding; PAS_chr4_0701_misfolding; PAS_chr4_0716_misfolding; PAS_chr4_0717_misfolding; PAS_chr4_0728_misfolding; PAS_chr4_0742_misfolding; PAS_chr4_0750_misfolding; PAS_chr4_0761_misfolding; PAS_chr4_0803_misfolding; PAS_chr4_0831_misfolding; PAS_chr4_0872_misfolding; PAS_chr4_0901_misfolding; PAS_chr4_0930_misfolding; PAS_chr4_0952_misfolding; PAS_chr4_0966_misfolding.
Boundary reactions, endoplasmic reticulum, leaves the system: PAS_FragB_0040_OG_M1_M9_misfolding_acc; PAS_c034_0024_misfolding_acc; PAS_c034_0025_misfolding_acc; PAS_c034_0037_M9_misfolding_acc; PAS_c121_0002_M9_misfolding_acc; PAS_chr1-1_0002_misfolding_acc; PAS_chr1-1_0009_M9_misfolding_acc; PAS_chr1-1_0013_misfolding_acc; PAS_chr1-1_0028_misfolding_acc; PAS_chr1-1_0030_M9_misfolding_acc; PAS_chr1-1_0044_OG_M1_M9_misfolding_acc; PAS_chr1-1_0063_misfolding_acc; PAS_chr1-1_0069_OG_M1_M9_misfolding_acc; PAS_chr1-1_0081_misfolding_acc; PAS_chr1-1_0103_OG_M1_M9_misfolding_acc; PAS_chr1-1_0117_misfolding_acc; PAS_chr1-1_0127_M9_misfolding_acc; PAS_chr1-1_0158_misfolding_acc; PAS_chr1-1_0172_DSB_misfolding_acc; PAS_chr1-1_0203_M9_misfolding_acc; PAS_chr1-1_0215_misfolding_acc; PAS_chr1-1_0220_OG_M1_M9_misfolding_acc; PAS_chr1-1_0286_misfolding_acc; PAS_chr1-1_0287_M9_misfolding_acc; PAS_chr1-1_0341_M9_misfolding_acc; PAS_chr1-1_0354_misfolding_acc; PAS_chr1-1_0358_misfolding_acc; PAS_chr1-1_0391_misfolding_acc; PAS_chr1-1_0393_misfolding_acc; PAS_chr1-1_0395_M9_misfolding_acc; PAS_chr1-1_0401_misfolding_acc; PAS_chr1-1_0411_misfolding_acc; PAS_chr1-1_0418_M9_misfolding_acc; PAS_chr1-1_0420_M9_misfolding_acc; PAS_chr1-1_0428_M9_misfolding_acc; PAS_chr1-1_0447_DSB_OG_M1_M9_misfolding_acc; PAS_chr1-1_0459_GPI_G6_misfolding_acc; PAS_chr1-1_0498_OG_M1_misfolding_acc; PAS_chr1-3_0066_M9_misfolding_acc; PAS_chr1-3_0081_misfolding_acc; PAS_chr1-3_0117_misfolding_acc; PAS_chr1-3_0138_M9_misfolding_acc; PAS_chr1-3_0153_M9_misfolding_acc; PAS_chr1-3_0156_OG_M1_M9_misfolding_acc; PAS_chr1-3_0212_OG_M1_misfolding_acc; PAS_chr1-3_0218_misfolding_acc; PAS_chr1-3_0225_OG_M1_M9_misfolding_acc; PAS_chr1-3_0226_GPI_G6_M9_misfolding_acc; PAS_chr1-3_0235_misfolding_acc; PAS_chr1-3_0248_misfolding_acc; PAS_chr1-3_0251_misfolding_acc; PAS_chr1-3_0273_misfolding_acc; PAS_chr1-4_0017_OG_M1_M9_misfolding_acc; PAS_chr1-4_0050_M9_misfolding_acc; PAS_chr1-4_0064_GPI_G6_M9_misfolding_acc; PAS_chr1-4_0080_M9_misfolding_acc; PAS_chr1-4_0090_OG_M1_M9_misfolding_acc; PAS_chr1-4_0093_M9_misfolding_acc; PAS_chr1-4_0149_OG_M1_misfolding_acc; PAS_chr1-4_0187_misfolding_acc; PAS_chr1-4_0194_M9_misfolding_acc; PAS_chr1-4_0233_M9_misfolding_acc; PAS_chr1-4_0274_OG_M1_M9_misfolding_acc; PAS_chr1-4_0325_misfolding_acc; PAS_chr1-4_0367_misfolding_acc; PAS_chr1-4_0381_OG_M1_M9_misfolding_acc; PAS_chr1-4_0394_OG_M1_M9_misfolding_acc; PAS_chr1-4_0417_M9_misfolding_acc; PAS_chr1-4_0426_M9_misfolding_acc; PAS_chr1-4_0441_M9_misfolding_acc; PAS_chr1-4_0448_misfolding_acc; PAS_chr1-4_0470_misfolding_acc; PAS_chr1-4_0475_misfolding_acc; PAS_chr1-4_0479_misfolding_acc; PAS_chr1-4_0601_M9_misfolding_acc; PAS_chr1-4_0617_M9_misfolding_acc; PAS_chr1-4_0619_M9_misfolding_acc; PAS_chr1-4_0673_misfolding_acc; PAS_chr1-4_0685_M9_misfolding_acc; PAS_chr1-4_0696_M9_misfolding_acc; PAS_chr2-1_0049_M9_misfolding_acc; PAS_chr2-1_0055_OG_M1_misfolding_acc; PAS_chr2-1_0057_M9_misfolding_acc; PAS_chr2-1_0065_M9_misfolding_acc; PAS_chr2-1_0072_misfolding_acc; PAS_chr2-1_0103_DSB_M9_misfolding_acc; PAS_chr2-1_0129_OG_M1_misfolding_acc; PAS_chr2-1_0140_OG_M1_misfolding_acc; PAS_chr2-1_0199_misfolding_acc; PAS_chr2-1_0212_M9_misfolding_acc; PAS_chr2-1_0235_M9_misfolding_acc; PAS_chr2-1_0256_M9_misfolding_acc; PAS_chr2-1_0257_GPI_G6_OG_M1_M9_misfolding_acc; PAS_chr2-1_0263_M9_misfolding_acc; PAS_chr2-1_0279_misfolding_acc; PAS_chr2-1_0280_OG_M1_M9_misfolding_acc; PAS_chr2-1_0303_misfolding_acc; PAS_chr2-1_0307_M9_misfolding_acc; PAS_chr2-1_0409_misfolding_acc; PAS_chr2-1_0419_OG_M1_M9_misfolding_acc; PAS_chr2-1_0423_misfolding_acc; PAS_chr2-1_0454_misfolding_acc; PAS_chr2-1_0466_M9_misfolding_acc; PAS_chr2-1_0489_OG_M1_M9_misfolding_acc; PAS_chr2-1_0498_M9_misfolding_acc; PAS_chr2-1_0549_M9_misfolding_acc; PAS_chr2-1_0580_M9_misfolding_acc; PAS_chr2-1_0659_M9_misfolding_acc; PAS_chr2-1_0661_misfolding_acc; PAS_chr2-1_0687_M9_misfolding_acc; PAS_chr2-1_0692_M9_misfolding_acc; PAS_chr2-1_0695_M9_misfolding_acc; PAS_chr2-1_0727_M9_misfolding_acc; PAS_chr2-1_0739_M9_misfolding_acc; PAS_chr2-1_0751_M9_misfolding_acc; PAS_chr2-1_0753_DSB_M9_misfolding_acc; PAS_chr2-1_0759_M9_misfolding_acc; PAS_chr2-1_0778_M9_misfolding_acc; PAS_chr2-1_0787_OG_M1_M9_misfolding_acc; PAS_chr2-1_0794_DSB_misfolding_acc; PAS_chr2-1_0807_M9_misfolding_acc; PAS_chr2-1_0850_DSB_misfolding_acc; PAS_chr2-1_0878_M9_misfolding_acc; PAS_chr2-2_0009_misfolding_acc; PAS_chr2-2_0017_M9_misfolding_acc; PAS_chr2-2_0021_misfolding_acc; PAS_chr2-2_0035_misfolding_acc; PAS_chr2-2_0036_M9_misfolding_acc; PAS_chr2-2_0039_M9_misfolding_acc; PAS_chr2-2_0044_misfolding_acc; PAS_chr2-2_0048_DSB_OG_M1_misfolding_acc; PAS_chr2-2_0063_misfolding_acc; PAS_chr2-2_0065_misfolding_acc; PAS_chr2-2_0076_M9_misfolding_acc; PAS_chr2-2_0084_OG_M1_M9_misfolding_acc; PAS_chr2-2_0092_misfolding_acc; PAS_chr2-2_0094_OG_M1_misfolding_acc; PAS_chr2-2_0101_misfolding_acc; PAS_chr2-2_0105_OG_M1_misfolding_acc; PAS_chr2-2_0107_M9_misfolding_acc; PAS_chr2-2_0125_OG_M1_misfolding_acc; PAS_chr2-2_0160_GPI_G6_M9_misfolding_acc; PAS_chr2-2_0169_misfolding_acc; PAS_chr2-2_0193_M9_misfolding_acc; PAS_chr2-2_0201_M9_misfolding_acc; PAS_chr2-2_0220_OG_M1_misfolding_acc; PAS_chr2-2_0230_OG_M1_M9_misfolding_acc; PAS_chr2-2_0252_misfolding_acc; PAS_chr2-2_0266_misfolding_acc; PAS_chr2-2_0286_M9_misfolding_acc.
Boundary reactions, endoplasmic reticulum, leaves the system: PAS_chr2-2_0290_M9_misfolding_acc; PAS_chr2-2_0293_OG_M1_misfolding_acc; PAS_chr2-2_0330_M9_misfolding_acc; PAS_chr2-2_0346_GPI_G6_misfolding_acc; PAS_chr2-2_0355_misfolding_acc; PAS_chr2-2_0357_misfolding_acc; PAS_chr2-2_0391_M9_misfolding_acc; PAS_chr2-2_0481_OG_M1_M9_misfolding_acc; PAS_chr3_0018_OG_M1_M9_misfolding_acc; PAS_chr3_0022_OG_M1_M9_misfolding_acc; PAS_chr3_0024_M9_misfolding_acc; PAS_chr3_0036_M9_misfolding_acc; PAS_chr3_0040_misfolding_acc; PAS_chr3_0053_OG_M1_M9_misfolding_acc; PAS_chr3_0072_misfolding_acc; PAS_chr3_0073_OG_M1_misfolding_acc; PAS_chr3_0099_OG_M1_misfolding_acc; PAS_chr3_0107_OG_M1_misfolding_acc; PAS_chr3_0124_OG_M1_M9_misfolding_acc; PAS_chr3_0177_misfolding_acc; PAS_chr3_0184_OG_M1_M9_misfolding_acc; PAS_chr3_0198_misfolding_acc; PAS_chr3_0215_misfolding_acc; PAS_chr3_0218_misfolding_acc; PAS_chr3_0222_OG_M1_misfolding_acc; PAS_chr3_0236_misfolding_acc; PAS_chr3_0252_M9_misfolding_acc; PAS_chr3_0271_misfolding_acc; PAS_chr3_0282_misfolding_acc; PAS_chr3_0291_GPI_G6_misfolding_acc; PAS_chr3_0305_misfolding_acc; PAS_chr3_0306_GPI_G6_misfolding_acc; PAS_chr3_0317_OG_M1_misfolding_acc; PAS_chr3_0357_M9_misfolding_acc; PAS_chr3_0368_OG_M1_M9_misfolding_acc; PAS_chr3_0369_GPI_G6_misfolding_acc; PAS_chr3_0371_M9_misfolding_acc; PAS_chr3_0386_misfolding_acc; PAS_chr3_0409_OG_M1_misfolding_acc; PAS_chr3_0425_M9_misfolding_acc; PAS_chr3_0428_DSB_misfolding_acc; PAS_chr3_0440_M9_misfolding_acc; PAS_chr3_0454_OG_M1_M9_misfolding_acc; PAS_chr3_0467_GPI_G6_M9_misfolding_acc; PAS_chr3_0489_misfolding_acc; PAS_chr3_0507_M9_misfolding_acc; PAS_chr3_0511_M9_misfolding_acc; PAS_chr3_0535_M9_misfolding_acc; PAS_chr3_0552_M9_misfolding_acc; PAS_chr3_0561_M9_misfolding_acc; PAS_chr3_0579_M9_misfolding_acc; PAS_chr3_0597_misfolding_acc; PAS_chr3_0602_misfolding_acc; PAS_chr3_0620_misfolding_acc; PAS_chr3_0649_M9_misfolding_acc; PAS_chr3_0674_M9_misfolding_acc; PAS_chr3_0733_OG_M1_M9_misfolding_acc; PAS_chr3_0735_misfolding_acc; PAS_chr3_0741_M9_misfolding_acc; PAS_chr3_0745_DSB_misfolding_acc; PAS_chr3_0756_M9_misfolding_acc; PAS_chr3_0763_misfolding_acc; PAS_chr3_0769_OG_M1_M9_misfolding_acc; PAS_chr3_0821_misfolding_acc; PAS_chr3_0822_M9_misfolding_acc; PAS_chr3_0859_misfolding_acc; PAS_chr3_0882_M9_misfolding_acc; PAS_chr3_0891_misfolding_acc; PAS_chr3_0907_OG_M1_misfolding_acc; PAS_chr3_0911_OG_M1_misfolding_acc; PAS_chr3_0916_M9_misfolding_acc; PAS_chr3_0922_M9_misfolding_acc; PAS_chr3_0929_M9_misfolding_acc; PAS_chr3_0939_misfolding_acc; PAS_chr3_0944_OG_M1_misfolding_acc; PAS_chr3_0957_misfolding_acc; PAS_chr3_0999_OG_M1_M9_misfolding_acc; PAS_chr3_1011_DSB_misfolding_acc; PAS_chr3_1033_OG_M1_misfolding_acc; PAS_chr3_1040_misfolding_acc; PAS_chr3_1093_M9_misfolding_acc; PAS_chr3_1099_M9_misfolding_acc; PAS_chr3_1127_M9_misfolding_acc; PAS_chr3_1142_misfolding_acc; PAS_chr3_1162_misfolding_acc; PAS_chr3_1201_misfolding_acc; PAS_chr3_1236_GPI_G6_misfolding_acc; PAS_chr3_1250_misfolding_acc; PAS_chr4_0005_M9_misfolding_acc; PAS_chr4_0008_M9_misfolding_acc; PAS_chr4_0021_M9_misfolding_acc; PAS_chr4_0052_M9_misfolding_acc; PAS_chr4_0055_misfolding_acc; PAS_chr4_0063_M9_misfolding_acc; PAS_chr4_0111_M9_misfolding_acc; PAS_chr4_0149_M9_misfolding_acc; PAS_chr4_0153_GPI_G6_M9_misfolding_acc; PAS_chr4_0198_M9_misfolding_acc; PAS_chr4_0254_M9_misfolding_acc; PAS_chr4_0259_misfolding_acc; PAS_chr4_0264_misfolding_acc; PAS_chr4_0283_M9_misfolding_acc; PAS_chr4_0284_DSB_misfolding_acc; PAS_chr4_0287_M9_misfolding_acc; PAS_chr4_0342_M9_misfolding_acc; PAS_chr4_0347_misfolding_acc; PAS_chr4_0355_DSB_misfolding_acc; PAS_chr4_0368_misfolding_acc; PAS_chr4_0398_misfolding_acc; PAS_chr4_0422_DSB_M9_misfolding_acc; PAS_chr4_0439_OG_M1_misfolding_acc; PAS_chr4_0450_M9_misfolding_acc; PAS_chr4_0451_M9_misfolding_acc; PAS_chr4_0465_M9_misfolding_acc; PAS_chr4_0471_M9_misfolding_acc; PAS_chr4_0488_M9_misfolding_acc; PAS_chr4_0508_M9_misfolding_acc; PAS_chr4_0514_M9_misfolding_acc; PAS_chr4_0544_M9_misfolding_acc; PAS_chr4_0579_M9_misfolding_acc; PAS_chr4_0598_misfolding_acc; PAS_chr4_0610_GPI_G6_misfolding_acc; PAS_chr4_0621_M9_misfolding_acc; PAS_chr4_0652_OG_M1_M9_misfolding_acc; PAS_chr4_0662_OG_M1_M9_misfolding_acc; PAS_chr4_0692_M9_misfolding_acc; PAS_chr4_0712_OG_M1_misfolding_acc; PAS_chr4_0732_M9_misfolding_acc; PAS_chr4_0737_OG_M1_M9_misfolding_acc; PAS_chr4_0743_M9_misfolding_acc; PAS_chr4_0777_M9_misfolding_acc; PAS_chr4_0780_misfolding_acc; PAS_chr4_0784_M9_misfolding_acc; PAS_chr4_0806_M9_misfolding_acc; PAS_chr4_0830_OG_M1_M9_misfolding_acc; PAS_chr4_0836_misfolding_acc; PAS_chr4_0840_misfolding_acc; PAS_chr4_0874_misfolding_acc; PAS_chr4_0877_M9_misfolding_acc; PAS_chr4_0953_GPI_G6_misfolding_acc; PAS_chr4_0994_M9_misfolding_acc; sec_BIP_NEFS_complex; sec_PDI1_ERV2_Ero1p_complex; sec_Pdi1p_complex; sec_Mnl1p_Pdi1p_complex; sec_pdi1p_ero1p_complex; sec_acc_Kar2p_complex; AT250_GQ_6800866_misfolding; AT250_GQ_6805290_M9_misfolding_acc; PAS_FragB_0027_M9_misfolding_acc.
Boundary reactions, endoplasmic reticulum, leaves the system: PAS_FragB_0071_misfolding_acc; PAS_chr1-1_0011_DSB_misfolding_acc; PAS_chr1-1_0023_misfolding_acc; PAS_chr1-1_0035_misfolding_acc; PAS_chr1-1_0084_OG_M1_misfolding_acc; PAS_chr1-1_0123_OG_M1_M9_misfolding_acc; PAS_chr1-1_0237_misfolding_acc; PAS_chr1-1_0437_GPI_G6_misfolding_acc; PAS_chr1-1_0491_OG_M1_misfolding_acc; PAS_chr1-3_0080_misfolding_acc; PAS_chr1-3_0091_M9_misfolding_acc; PAS_chr1-3_0161_GPI_G6_M9_misfolding_acc; PAS_chr1-3_0202_OG_M1_misfolding_acc; PAS_chr1-3_0209_GPI_G6_misfolding_acc; PAS_chr1-3_0236_M9_misfolding_acc; PAS_chr1-4_0037_M9_misfolding_acc; PAS_chr1-4_0629_OG_M1_M9_misfolding_acc; PAS_chr2-1_0287_OG_M1_M9_misfolding_acc; PAS_chr2-1_0379_M9_misfolding_acc; PAS_chr2-1_0417_OG_M1_M9_misfolding_acc; PAS_chr2-1_0433_misfolding_acc; PAS_chr2-1_0546_misfolding_acc; PAS_chr2-1_0564_misfolding_acc; PAS_chr2-1_0572_M9_misfolding_acc; PAS_chr2-1_0589_M9_misfolding_acc; PAS_chr2-1_0633_misfolding_acc; PAS_chr2-1_0636_M9_misfolding_acc; PAS_chr2-1_0644_misfolding_acc; PAS_chr2-1_0699_M9_misfolding_acc; PAS_chr2-1_0772_M9_misfolding_acc; PAS_chr2-2_0087_misfolding_acc; PAS_chr2-2_0114_misfolding_acc; PAS_chr2-2_0180_M9_misfolding_acc; PAS_chr2-2_0185_misfolding_acc; PAS_chr2-2_0210_misfolding_acc; PAS_chr2-2_0224_OG_M1_misfolding_acc; PAS_chr2-2_0350_GPI_G6_OG_M1_misfolding_acc; PAS_chr2-2_0427_misfolding_acc; PAS_chr2-2_0453_misfolding_acc; PAS_chr2-2_0475_misfolding_acc; PAS_chr3_0197_M9_misfolding_acc; PAS_chr3_0338_DSB_M9_misfolding_acc; PAS_chr3_0343_DSB_M9_misfolding_acc; PAS_chr3_0370_M9_misfolding_acc; PAS_chr3_0475_M9_misfolding_acc; PAS_chr3_0483_M9_misfolding_acc; PAS_chr3_0515_M9_misfolding_acc; PAS_chr3_0685_misfolding_acc; PAS_chr3_0787_OG_M1_M9_misfolding_acc; PAS_chr3_1014_misfolding_acc; PAS_chr3_1018_OG_M1_M9_misfolding_acc; PAS_chr3_1259_M9_misfolding_acc; PAS_chr4_0103_misfolding_acc; PAS_chr4_0156_OG_M1_misfolding_acc; PAS_chr4_0261_GPI_G6_M9_misfolding_acc; PAS_chr4_0395_OG_M1_M9_misfolding_acc; PAS_chr4_0403_misfolding_acc; PAS_chr4_0606_OG_M1_misfolding_acc; PAS_chr4_0775_misfolding_acc; PAS_chr4_0844_DSB_misfolding_acc; PAS_chr1-4_0490_misfolding_acc; PAS_chr3_0290_OG_M1_M9_misfolding_acc; dummyER_DSB_GPI_G6_OG_M1_M9_misfolding_acc; PAS_chr1_SOD_DSB_misfolding_acc.
Boundary reactions, vacuolar membrane, leaves the system: PAS_chr1-1_0221_misfolding; PAS_chr1-1_0266_misfolding; PAS_chr1-3_0206_misfolding; PAS_chr1-4_0570_misfolding; PAS_chr2-1_0351_misfolding; PAS_chr2-1_0649_misfolding; PAS_chr2-1_0668_misfolding; PAS_chr2-1_0756_misfolding; PAS_chr2-1_0813_misfolding; PAS_chr2-2_0276_misfolding; PAS_chr2-2_0343_misfolding; PAS_chr2-2_0420_misfolding; PAS_chr3_0141_misfolding; PAS_chr3_0226_misfolding; PAS_chr3_0295_misfolding; PAS_chr3_0495_misfolding; PAS_chr3_0519_misfolding; PAS_chr4_0011_misfolding; PAS_chr4_0337_misfolding; PAS_chr4_0674_misfolding; PAS_chr4_0866_misfolding.
Boundary reactions, peroxisome, leaves the system: PAS_chr1-1_0319_misfolding; PAS_chr1-4_0304_misfolding; PAS_chr1-4_0459_misfolding; PAS_chr1-4_0538_misfolding; PAS_chr1-4_0663_misfolding; PAS_chr2-1_0146_misfolding; PAS_chr2-1_0545_misfolding; PAS_chr2-1_0776_misfolding; PAS_chr2-2_0131_misfolding; PAS_chr2-2_0272_misfolding; PAS_chr2-2_0279_misfolding; PAS_chr2-2_0338_misfolding; PAS_chr3_0225_misfolding; PAS_chr3_0578_misfolding; PAS_chr3_0868_misfolding; PAS_chr3_0975_misfolding; PAS_chr4_0152_misfolding; PAS_chr4_0821_misfolding.
Boundary reactions, vacuole, leaves the system: PAS_chr2-1_0242_misfolding; PAS_chr4_0219_misfolding; PAS_chr2-1_0039_misfolding; PAS_chr3_1167_misfolding; PAS_chr3_1229_misfolding.
Boundary reactions, endoplasmic reticulum membrane, leaves the system: sec_SRPC_complex; sec_SRC_complex; sec_SEC61C_complex; sec_SSH1C_complex; sec_SPC_complex; sec_Ssa1_Ydj1_Snl1_complex; sec_SEC61SEC63C_complex; sec_Get1_Get2_complex; sec_GPIR_complex; sec_Bst1p_complex; sec_Per1p_complex; sec_Gup1p_complex; sec_Cwh43p_Las21p_Mcd4p_complex; sec_Ted1p_complex; sec_Pmt2p_Pmt5p_Pmt1p_Pmt6p_Pmt4p_complex; sec_OSTC_complex; sec_Cwh41p_complex; sec_Rot2p_complex; sec_Mns1p_complex; sec_Kar2p_complex; sec_Ubc6p_Ubc7p_Yos9p_Hrd1p_Hrd3p_Der1p_Usa1p_complex; sec_Ubc6p_Ubc7p_Doa10p_complex; sec_Sbh1p_Sss1p_Ssh1p_Cdc48p_Ubx2p_Ufd1p_Npl4p_complex; sec_Ubc6p_Ubc7p_Hrd1p_Hrd3p_Der1p_complex; sec_Sec12p_Sar1p_Sec23p_Sec24p_Emp24p_Erp1p_Erp2p_Erv25p_Bos1p_Bet1p_complex; sec_Sec12p_Sar1p_Shl23p_Lst1p_Emp24p_Erp1p_Erp2p_Erv25p_Bos1p_Bet1p_complex; sec_Sec13p_Sec31p_Sec16p_Sed4p_Sec5p_Sec17p_complex; sec_Sec12p_Sar1p_Sec23p_Sec24p_Bet1p_Bos1p_complex; sec_Sec12p_Sar1p_Shl23p_Lst1p_Bet1p_Bos1p_complex; sec_Sec12p_Sar1p_Sec23p_Sec24p_Erv29p_Bet1p_Bos1p_complex; sec_Sec12p_Sar1p_Shl23p_Lst1p_Erv29p_Bet1p_Bos1p_complex; AT250_GQ_6804378_misfolding.
Boundary reactions, Golgi membrane, leaves the system: sec_Ypt1p_Uso1p_Bet3p_Bet5p_Trs20p_Trs23p_Trs31p_Trs33p_complex; sec_MPOLI_complex; sec_MPoLII_complex; sec_KTR_complex; sec_Mnn2pA_complex; sec_Mnn2pB_complex; sec_Mnn2pC_complex; sec_Arf1p_Gea2p_Rer1p_Erd2p_Cop1p_Sec26p_Sec27p_Sec21p_Ret2p_Sec28p_Ret3p_complex; sec_Rer1p_Ret2p_Cop1p_Sec27p_Sec21p_Bet1p_complex.
Boundary reactions, Golgi, leaves the system: sec_Och1p_complex.